One subsystem of iAF1260_with_groups (cnapy-org/metabolic-pathway-maps), a genome-scale metabolic model of Escherichia coli str. K-12 substr. MG1655: 248 reactions and 5 genes (part 1 of 2).

1. Octanoate transport via diffusion (extracellular to periplasm)
   Octanoate (n-C8:0) [extracellular space] <-> Octanoate (n-C8:0) [periplasm]
   Genes: ompN [b1377] or ompC [b2215] or phoE [b0241] or ompF [b0929]

2. Beta-alanine transport via diffusion (extracellular to periplasm)
   Beta-Alanine [extracellular space] <-> Beta-Alanine [periplasm]
   Genes: ompN [b1377] or ompC [b2215] or phoE [b0241] or ompF [b0929]

3. 2-dehydro-3-deoxy-D-gluconate transport via diffusion (extracellular to periplasm)
   2-Dehydro-3-deoxy-D-gluconate [extracellular space] <-> 2-Dehydro-3-deoxy-D-gluconate [periplasm]
   Genes: ompN [b1377] or ompC [b2215] or phoE [b0241] or ompF [b0929]

4. Deoxyinosine transport via diffusion (extracellular to periplasm)
   Deoxyinosine [extracellular space] <-> Deoxyinosine [periplasm]
   Genes: ompN [b1377] or ompC [b2215] or phoE [b0241] or ompF [b0929]

5. L-glutamate transport via diffusion (extracellular to periplasm)
   L-Glutamate [extracellular space] <-> L-Glutamate [periplasm]
   Genes: ompN [b1377] or ompC [b2215] or phoE [b0241] or ompF [b0929]

6. Dopamine transport via diffusion (extracellular to periplasm)
   Dopamine [extracellular space] <-> Dopamine [periplasm]
   Genes: ompN [b1377] or ompC [b2215] or phoE [b0241] or ompF [b0929]

7. Propionate transport via diffusion
   Propionate (n-C3:0) [extracellular space] <-> Propionate (n-C3:0) [periplasm]
   Genes: ompC [b2215] or phoE [b0241] or ompN [b1377] or ompF [b0929]

8. Glycine transport via diffusion (extracellular to periplasm)
   Glycine [extracellular space] <-> Glycine [periplasm]
   Genes: ompN [b1377] or ompC [b2215] or phoE [b0241] or ompF [b0929]

9. Iron (II) transport via diffusion (extracellular to periplasm)
   Fe2+ [extracellular space] <-> Fe2+ [periplasm]
   Genes: phoE [b0241] or ompF [b0929] or ompN [b1377] or ompC [b2215]

10. Acetoacetate transport via diffusion (extracellular to periplasm)
   Acetoacetate [extracellular space] <-> Acetoacetate [periplasm]
   Genes: ompN [b1377] or ompC [b2215] or phoE [b0241] or ompF [b0929]

11. D-galacturonate transport via diffusion (extracellular to periplasm)
   D-Galacturonate [extracellular space] <-> D-Galacturonate [periplasm]
   Genes: ompN [b1377] or ompC [b2215] or phoE [b0241] or ompF [b0929]

12. L-isoleucine transport via diffusion (extracellular to periplasm)
   L-Isoleucine [extracellular space] <-> L-Isoleucine [periplasm]
   Genes: ompN [b1377] or ompC [b2215] or phoE [b0241] or ompF [b0929]

13. Allose transport via diffusion (extracellular to periplasm)
   D-Allose [extracellular space] <-> D-Allose [periplasm]
   Genes: ompN [b1377] or ompC [b2215] or phoE [b0241] or ompF [b0929]

14. Pantothenate transport via diffusion (extracellular to periplasm)
   (R)-Pantothenate [extracellular space] <-> (R)-Pantothenate [periplasm]
   Genes: ompN [b1377] or ompC [b2215] or phoE [b0241] or ompF [b0929]

15. Proton transport via diffusion (extracellular to periplasm)
   H+ [extracellular space] <-> H+ [periplasm]
   Genes: ompC [b2215] or phoE [b0241] or ompF [b0929] or ompN [b1377]

16. Phopho-L-tyrosine transport via diffusion (extracellular to periplasm)
   Phosphotyrosine [extracellular space] <-> Phosphotyrosine [periplasm]
   Genes: ompN [b1377] or ompC [b2215] or phoE [b0241] or ompF [b0929]

17. Hexanoate transport via diffusion (extracellular to periplasm)
   Hexanoate (n-C6:0) [extracellular space] <-> Hexanoate (n-C6:0) [periplasm]
   Genes: ompN [b1377] or ompC [b2215] or phoE [b0241] or ompF [b0929]

18. Thymine transport via diffusion (extracellular to periplasm)
   Thymine [extracellular space] <-> Thymine [periplasm]
   Genes: ompN [b1377] or ompC [b2215] or ompF [b0929] or phoE [b0241]

19. Formaldehyde transport via diffusion (extracellular to periplasm)
   Formaldehyde [extracellular space] <-> Formaldehyde [periplasm]
   Genes: ompN [b1377] or ompC [b2215] or phoE [b0241] or ompF [b0929]

20. Pyruvate transport via diffusion (extracellular to periplasm)
   Pyruvate [extracellular space] <-> Pyruvate [periplasm]
   Genes: ompN [b1377] or ompC [b2215] or phoE [b0241] or ompF [b0929]

21. L-threonine transport via diffusion (extracellular to periplasm)
   L-Threonine [extracellular space] <-> L-Threonine [periplasm]
   Genes: ompN [b1377] or ompC [b2215] or phoE [b0241] or ompF [b0929]

22. Phenethylamine transport via diffusion (extracellular to periplasm)
   Phenethylamine [extracellular space] <-> Phenethylamine [periplasm]
   Genes: ompN [b1377] or ompC [b2215] or phoE [b0241] or ompF [b0929]

23. Glycero-3-phosphoethanolamine transport via diffusion (extracellular to periplasm)
   Sn-Glycero-3-phosphoethanolamine [extracellular space] <-> Sn-Glycero-3-phosphoethanolamine [periplasm]
   Genes: ompC [b2215] or phoE [b0241] or ompF [b0929] or ompN [b1377]

24. Guanosine transport via diffusion (extracellular to periplasm)
   Guanosine [extracellular space] <-> Guanosine [periplasm]
   Genes: ompN [b1377] or ompC [b2215] or phoE [b0241] or ompF [b0929]

25. Hydrogen transport via diffusion (extracellular to periplasm)
   H2 [extracellular space] <-> H2 [periplasm]
   Genes: phoE [b0241] or ompF [b0929] or ompN [b1377] or ompC [b2215]

26. H2s transport via diffusion (extracellular to periplasm)
   Hydrogen sulfide [extracellular space] <-> Hydrogen sulfide [periplasm]
   Genes: ompN [b1377] or ompC [b2215] or phoE [b0241] or ompF [b0929]

27. L-Prolinylglycine transport via diffusion (extracellular to periplasm)
   L-Prolinylglycine [extracellular space] <-> L-Prolinylglycine [periplasm]
   Genes: ompN [b1377] or ompC [b2215] or phoE [b0241] or ompF [b0929]

28. D-glucuronat transport via diffusion (extracellular to periplasm)
   D-Glucuronate [extracellular space] <-> D-Glucuronate [periplasm]
   Genes: ompN [b1377] or ompC [b2215] or phoE [b0241] or ompF [b0929]

29. Methanesulfonate transport via diffusion (extracellular to periplasm)
   Methanesulfonate [extracellular space] <-> Methanesulfonate [periplasm]
   Genes: ompN [b1377] or ompC [b2215] or phoE [b0241] or ompF [b0929]

30. Dimethyl sulfoxide transport via diffusion (extracellular to periplasm)
   Dimethyl sulfoxide [extracellular space] <-> Dimethyl sulfoxide [periplasm]
   Genes: ompF [b0929] or ompN [b1377] or ompC [b2215] or phoE [b0241]

31. L-tryptophan transport via diffusion (extracellular to periplasm)
   L-Tryptophan [extracellular space] <-> L-Tryptophan [periplasm]
   Genes: ompN [b1377] or ompC [b2215] or phoE [b0241] or ompF [b0929]

32. Beta D-galactose transport via diffusion (extracellular to periplasm)
   Beta D-Galactose [extracellular space] <-> Beta D-Galactose [periplasm]
   Genes: ompN [b1377] or ompC [b2215] or phoE [b0241] or ompF [b0929]

33. 3CMP transport via diffusion (extracellular to periplasm)
   3'-cmp [extracellular space] <-> 3'-cmp [periplasm]
   Genes: ompN [b1377] or ompC [b2215] or phoE [b0241] or ompF [b0929]

34. Formate transport via diffusion (extracellular to periplasm)
   Formate [extracellular space] <-> Formate [periplasm]
   Genes: ompN [b1377] or ompC [b2215] or phoE [b0241] or ompF [b0929]

35. Cyanide transport via diffusion (extracellular to periplasm)
   Hydrogen cyanide [extracellular space] <-> Hydrogen cyanide [periplasm]
   Genes: ompN [b1377] or ompC [b2215] or phoE [b0241] or ompF [b0929]

36. N-acetyl-D-mannosamine transport via diffusion (extracellular to periplasm)
   N-Acetyl-D-mannosamine [extracellular space] <-> N-Acetyl-D-mannosamine [periplasm]
   Genes: ompN [b1377] or ompC [b2215] or phoE [b0241] or ompF [b0929]

37. Tartrate transport via diffusion (extracellular to periplasm)
   L-tartrate [extracellular space] <-> L-tartrate [periplasm]
   Genes: ompN [b1377] or ompC [b2215] or phoE [b0241] or ompF [b0929]

38. GMP transport via diffusion (extracellular to periplasm)
   GMP [extracellular space] <-> GMP [periplasm]
   Genes: ompN [b1377] or ompC [b2215] or phoE [b0241] or ompF [b0929]

39. Glycerophosphserine transport via diffusion (extracellular to periplasm)
   Glycerophosphoserine [extracellular space] <-> Glycerophosphoserine [periplasm]
   Genes: ompC [b2215] or phoE [b0241] or ompF [b0929] or ompN [b1377]

40. Copper (Cu+2) transport via diffusion (extracellular to periplasm)
   Cu2+ [extracellular space] <-> Cu2+ [periplasm]
   Genes: ompC [b2215] or ompN [b1377] or phoE [b0241] or ompF [b0929]

41. D-glucosamine 6-phosphate transport via diffusion (extracellular to periplasm)
   D-Glucosamine 6-phosphate [extracellular space] <-> D-Glucosamine 6-phosphate [periplasm]
   Genes: ompN [b1377] or ompC [b2215] or phoE [b0241] or ompF [b0929]

42. Psicoselysine transporter via diffusion (extracellular)
   Psicoselysine [extracellular space] <-> Psicoselysine [periplasm]
   Genes: ompN [b1377] or phoE [b0241] or ompF [b0929] or ompC [b2215]

43. Phospho-L-threonine transport via diffusion (extracellular to periplasm)
   L-Threonine O-3-phosphate [extracellular space] <-> L-Threonine O-3-phosphate [periplasm]
   Genes: ompN [b1377] or ompC [b2215] or phoE [b0241] or ompF [b0929]

44. 4-aminobutyrate transport via diffusion (extracellular to periplasm)
   4-Aminobutanoate [extracellular space] <-> 4-Aminobutanoate [periplasm]
   Genes: ompN [b1377] or ompC [b2215] or phoE [b0241] or ompF [b0929]

45. IMP transport via diffusion (extracellular to periplasm)
   IMP [extracellular space] <-> IMP [periplasm]
   Genes: ompN [b1377] or ompC [b2215] or phoE [b0241] or ompF [b0929]

46. Nicotinic acid transport via diffusion (extracellular to periplasm)
   Nicotinate [extracellular space] <-> Nicotinate [periplasm]
   Genes: ompN [b1377] or ompC [b2215] or phoE [b0241] or ompF [b0929]

47. L-lactate transport via diffusion (extracellular to periplasm)
   L-Lactate [extracellular space] <-> L-Lactate [periplasm]
   Genes: ompN [b1377] or ompC [b2215] or phoE [b0241] or ompF [b0929]

48. D-serine transport via diffusion (extracellular to periplasm)
   D-Serine [extracellular space] <-> D-Serine [periplasm]
   Genes: ompN [b1377] or ompC [b2215] or phoE [b0241] or ompF [b0929]

49. L-arginine transport via diffusion (extracellular to periplasm)
   L-Arginine [extracellular space] <-> L-Arginine [periplasm]
   Genes: ompN [b1377] or ompC [b2215] or phoE [b0241] or ompF [b0929]

50. XMP transport via diffusion (extracellular to periplasm)
   Xanthosine 5'-phosphate [extracellular space] <-> Xanthosine 5'-phosphate [periplasm]
   Genes: ompN [b1377] or ompC [b2215] or phoE [b0241] or ompF [b0929]

51. Sulfate transport via diffusion (extracellular to periplasm)
   Sulfate [extracellular space] <-> Sulfate [periplasm]
   Genes: ompN [b1377] or ompC [b2215] or phoE [b0241] or ompF [b0929]

52. Glucose 6-phosphate transport via diffusion (extracellular to periplasm)
   D-Glucose 6-phosphate [extracellular space] <-> D-Glucose 6-phosphate [periplasm]
   Genes: ompN [b1377] or ompC [b2215] or phoE [b0241] or ompF [b0929]

53. GlcNAc-anhMurNAc transport via diffusion (extracellular to periplasm)
   N-Acetyl-D-glucosamine(anhydrous)N-Acetylmuramic acid [extracellular space] <-> N-Acetyl-D-glucosamine(anhydrous)N-Acetylmuramic acid [periplasm]
   Genes: ompN [b1377] or ompC [b2215] or phoE [b0241] or ompF [b0929]

54. L-valine transport via diffusion (extracellular to periplasm)
   L-Valine [extracellular space] <-> L-Valine [periplasm]
   Genes: ompN [b1377] or ompC [b2215] or phoE [b0241] or ompF [b0929]

55. Glyceraldehyde transport via diffusion (extracellular to periplasm)
   D-Glyceraldehyde [extracellular space] <-> D-Glyceraldehyde [periplasm]
   Genes: ompN [b1377] or ompC [b2215] or phoE [b0241] or ompF [b0929]

56. N-acetyl-D-galactosamine 1-phosphate transport via diffusion (extracellular to periplasm)
   N-Acetyl-D-galactosamine 1-phosphate [extracellular space] <-> N-Acetyl-D-galactosamine 1-phosphate [periplasm]
   Genes: ompN [b1377] or ompC [b2215] or phoE [b0241] or ompF [b0929]

57. Spermidine transport via diffusion (extracellular to periplasm)
   Spermidine [extracellular space] <-> Spermidine [periplasm]
   Genes: ompN [b1377] or ompC [b2215] or phoE [b0241] or ompF [b0929]

58. L-methionine R-oxide diffusion (extracellular)
   L-methionine-R-sulfoxide [extracellular space] <-> L-methionine-R-sulfoxide [periplasm]
   Genes: ompN [b1377] or ompC [b2215] or phoE [b0241] or ompF [b0929]

59. Mannose 6-phosphate transport via diffusion (extracellular to periplasm)
   D-Mannose 6-phosphate [extracellular space] <-> D-Mannose 6-phosphate [periplasm]
   Genes: ompN [b1377] or ompC [b2215] or phoE [b0241] or ompF [b0929]

60. Meso-2,6-Diaminoheptanedioate transport via diffusion (extracellular to periplasm)
   Meso-2,6-Diaminoheptanedioate [extracellular space] <-> Meso-2,6-Diaminoheptanedioate [periplasm]
   Genes: ompF [b0929] or ompN [b1377] or ompC [b2215] or phoE [b0241]

61. Acetate transport via diffusion (extracellular to periplasm)
   Acetate [extracellular space] <-> Acetate [periplasm]
   Genes: ompN [b1377] or ompC [b2215] or phoE [b0241] or ompF [b0929]

62. 23cGMP transport via diffusion (extracellular to periplasm)
   2',3'-Cyclic GMP [extracellular space] <-> 2',3'-Cyclic GMP [periplasm]
   Genes: ompN [b1377] or ompC [b2215] or phoE [b0241] or ompF [b0929]

63. Ethanol transport via diffusion (extracellular to periplasm)
   Ethanol [extracellular space] <-> Ethanol [periplasm]
   Genes: ompN [b1377] or ompC [b2215] or phoE [b0241] or ompF [b0929]

64. DCMP transport via diffusion (extracellular to periplasm)
   DCMP [extracellular space] <-> DCMP [periplasm]
   Genes: ompN [b1377] or ompC [b2215] or phoE [b0241] or ompF [b0929]

65. Cobalt (Co+2) transport via diffusion (extracellular to periplasm)
   Co2+ [extracellular space] <-> Co2+ [periplasm]
   Genes: ompN [b1377] or ompC [b2215] or phoE [b0241] or ompF [b0929]

66. Iron (III) transport via diffusion (extracellular to periplasm)
   Fe3+ [extracellular space] <-> Fe3+ [periplasm]
   Genes: ompN [b1377] or ompC [b2215] or phoE [b0241] or ompF [b0929]

67. Cytosine transport via diffusion (extracellular to periplasm)
   Cytosine [extracellular space] <-> Cytosine [periplasm]
   Genes: ompC [b2215] or phoE [b0241] or ompF [b0929] or ompN [b1377]

68. Lactose transport via diffusion (extracellular to periplasm)
   Lactose [extracellular space] <-> Lactose [periplasm]
   Genes: ompN [b1377] or ompC [b2215] or phoE [b0241] or ompF [b0929]

69. DGMP transport via diffusion (extracellular to periplasm)
   DGMP [extracellular space] <-> DGMP [periplasm]
   Genes: ompN [b1377] or ompC [b2215] or phoE [b0241] or ompF [b0929]

70. Glucose transport via diffusion (extracellular to periplasm)
   D-Glucose [extracellular space] <-> D-Glucose [periplasm]
   Genes: ompC [b2215] or phoE [b0241] or ompN [b1377] or ompF [b0929]

71. Glucose transport via diffusion (extracellular to periplasm)
   D-Glucose [extracellular space] -> D-Glucose [periplasm]
   Genes: lamB [b4036]

72. Calcium (Ca+2) transport via diffusion (extracellular to periplasm), EC 3.6.3.8
   Calcium [extracellular space] <-> Calcium [periplasm]
   Genes: ompN [b1377] or ompC [b2215] or phoE [b0241] or ompF [b0929]

73. L-xylulose transport via diffusion (extracellular to periplasm)
   L-Xylulose [extracellular space] <-> L-Xylulose [periplasm]
   Genes: ompN [b1377] or ompC [b2215] or phoE [b0241] or ompF [b0929]

74. Sodium transport via diffusion (extracellular to periplasm)
   Sodium [extracellular space] <-> Sodium [periplasm]
   Genes: ompN [b1377] or ompC [b2215] or phoE [b0241] or ompF [b0929]

75. L-lysine transport via diffusion (extracellular to periplasm)
   L-Lysine [extracellular space] <-> L-Lysine [periplasm]
   Genes: ompN [b1377] or ompC [b2215] or phoE [b0241] or ompF [b0929]

76. Alpha-ketoglutarate transport via diffusion (extracellular to periplasm)
   2-Oxoglutarate [extracellular space] <-> 2-Oxoglutarate [periplasm]
   Genes: ompN [b1377] or ompC [b2215] or phoE [b0241] or ompF [b0929]

77. 23cAMP transport via diffusion (extracellular to periplasm)
   2',3'-Cyclic AMP [extracellular space] <-> 2',3'-Cyclic AMP [periplasm]
   Genes: ompN [b1377] or ompC [b2215] or phoE [b0241] or ompF [b0929]

78. D-galactose transport via diffusion (extracellular to periplasm)
   D-Galactose [extracellular space] <-> D-Galactose [periplasm]
   Genes: ompN [b1377] or ompC [b2215] or phoE [b0241] or ompF [b0929]

79. GTP transport via diffusion (extracellular to periplasm)
   GTP [extracellular space] <-> GTP [periplasm]
   Genes: ompN [b1377] or ompC [b2215] or phoE [b0241] or ompF [b0929]

80. Decanoate transport via diffusion (extracellular to periplasm)
   Decanoate (n-C10:0) [extracellular space] <-> Decanoate (n-C10:0) [periplasm]
   Genes: ompN [b1377] or ompC [b2215] or phoE [b0241] or ompF [b0929]

81. Mercury (Hg+2) transport via diffusion (extracellular to periplasm)
   Hg2+ [extracellular space] <-> Hg2+ [periplasm]
   Genes: ompN [b1377] or ompC [b2215] or phoE [b0241] or ompF [b0929]

82. L-serine transport via diffusion (extracellular to periplasm)
   L-Serine [extracellular space] <-> L-Serine [periplasm]
   Genes: ompN [b1377] or ompC [b2215] or phoE [b0241] or ompF [b0929]

83. D-glucosamine transport via diffusion (extracellular to periplasm)
   D-Glucosamine [extracellular space] <-> D-Glucosamine [periplasm]
   Genes: ompN [b1377] or ompC [b2215] or phoE [b0241] or ompF [b0929]

84. D-galactose 1-phosphate transport via diffusion (extracellular to periplasm)
   Alpha-D-Galactose 1-phosphate [extracellular space] <-> Alpha-D-Galactose 1-phosphate [periplasm]
   Genes: ompN [b1377] or ompC [b2215] or phoE [b0241] or ompF [b0929]

85. N-acetylmuramate transport via diffusion (extracellular to periplasm)
   N-Acetylmuramate [extracellular space] -> N-Acetylmuramate [periplasm]
   Genes: ompN [b1377] or ompC [b2215] or phoE [b0241] or ompF [b0929]

86. L-rhamnose transport via diffusion (extracellular to periplasm)
   L-Rhamnose [extracellular space] <-> L-Rhamnose [periplasm]
   Genes: ompN [b1377] or ompC [b2215] or phoE [b0241] or ompF [b0929]

87. Glutathione transport via diffusion (extracellular to periplasm)
   Reduced glutathione [extracellular space] <-> Reduced glutathione [periplasm]
   Genes: ompN [b1377] or ompC [b2215] or phoE [b0241] or ompF [b0929]

88. 3-(3-hydroxyphenyl)propionate transport via diffusion (extracellular to periplasm)
   3-(3-hydroxy-phenyl)propionate [extracellular space] <-> 3-(3-hydroxy-phenyl)propionate [periplasm]
   Genes: ompC [b2215] or phoE [b0241] or ompF [b0929] or ompN [b1377]

89. Deoxyguanosine transport via diffusion (extracellular to periplasm)
   Deoxyguanosine [extracellular space] <-> Deoxyguanosine [periplasm]
   Genes: ompN [b1377] or ompC [b2215] or phoE [b0241] or ompF [b0929]

90. Glycine betaine transport via diffusion (extracellular to periplasm)
   Glycine betaine [extracellular space] <-> Glycine betaine [periplasm]
   Genes: ompN [b1377] or ompC [b2215] or phoE [b0241] or ompF [b0929]

91. 2-O-alpha-mannosyl-D-glycerate transport via diffusion (extracellular to periplasm)
   2(alpha-D-Mannosyl)-D-glycerate [extracellular space] <-> 2(alpha-D-Mannosyl)-D-glycerate [periplasm]
   Genes: ompN [b1377] or ompC [b2215] or phoE [b0241] or ompF [b0929]

92. Dimethyl sulfide transport via diffusion (extracellular to periplasm)
   Dimethyl sulfide [extracellular space] <-> Dimethyl sulfide [periplasm]
   Genes: ompN [b1377] or ompC [b2215] or phoE [b0241] or ompF [b0929]

93. Inositol transport via diffusion (extracellular to periplasm)
   Myo-Inositol [extracellular space] <-> Myo-Inositol [periplasm]
   Genes: ompN [b1377] or ompC [b2215] or phoE [b0241] or ompF [b0929]

94. Nitrious oxide transport via diffusion (extracellular to periplasm)
   Nitrous oxide [extracellular space] <-> Nitrous oxide [periplasm]
   Genes: ompN [b1377] or ompC [b2215] or phoE [b0241] or ompF [b0929]

95. DUMP transport via diffusion (extracellular to periplasm)
   DUMP [extracellular space] <-> DUMP [periplasm]
   Genes: ompN [b1377] or ompC [b2215] or phoE [b0241] or ompF [b0929]

96. Trimethylamine N-oxide transport via diffusion (extracellular to periplasm)
   Trimethylamine N-oxide [extracellular space] <-> Trimethylamine N-oxide [periplasm]
   Genes: ompN [b1377] or ompC [b2215] or phoE [b0241] or ompF [b0929]

97. DAMP transport via diffusion (extracellular to periplasm)
   DAMP [extracellular space] <-> DAMP [periplasm]
   Genes: ompN [b1377] or ompC [b2215] or phoE [b0241] or ompF [b0929]

98. D-sorbitol transport via diffusion (extracellular to periplasm)
   D-Sorbitol [extracellular space] <-> D-Sorbitol [periplasm]
   Genes: ompN [b1377] or ompC [b2215] or phoE [b0241] or ompF [b0929]

99. Trehalose transport via diffusion (extracellular to periplasm)
   Trehalose [extracellular space] <-> Trehalose [periplasm]
   Genes: ompN [b1377] or ompC [b2215] or phoE [b0241] or ompF [b0929]

100. Oxygen transport via diffusion (extracellular to periplasm)
   O2 [extracellular space] <-> O2 [periplasm]
   Genes: ompN [b1377] or ompC [b2215] or phoE [b0241] or ompF [b0929]

101. L-homoserine transport via diffusion (extracellular to periplasm)
   L-Homoserine [extracellular space] <-> L-Homoserine [periplasm]
   Genes: ompN [b1377] or ompC [b2215] or phoE [b0241] or ompF [b0929]

102. Nitrite transport via diffusion (extracellular to periplasm)
   Nitrite [extracellular space] <-> Nitrite [periplasm]
   Genes: ompN [b1377] or ompC [b2215] or phoE [b0241] or ompF [b0929]

103. D-fructose transport via diffusion (extracellular to periplasm)
   D-Fructose [extracellular space] <-> D-Fructose [periplasm]
   Genes: ompN [b1377] or ompC [b2215] or phoE [b0241] or ompF [b0929]

104. Uracil transport via diffusion (extracellular to periplasm)
   Uracil [extracellular space] <-> Uracil [periplasm]
   Genes: ompN [b1377] or ompC [b2215] or phoE [b0241] or ompF [b0929]

105. Succinate transport via diffusion (extracellular to periplasm)
   Succinate [extracellular space] <-> Succinate [periplasm]
   Genes: ompN [b1377] or ompC [b2215] or phoE [b0241] or ompF [b0929]

106. 3AMP transport via diffusion (extracellular to periplasm)
   3'-AMP [extracellular space] <-> 3'-AMP [periplasm]
   Genes: ompN [b1377] or ompC [b2215] or phoE [b0241] or ompF [b0929]

107. Butyrate transport via diffusion (extracellular to periplasm)
   Butyrate (n-C4:0) [extracellular space] <-> Butyrate (n-C4:0) [periplasm]
   Genes: ompN [b1377] or ompC [b2215] or phoE [b0241] or ompF [b0929]

108. Trimethylamine transport via diffusion (extracellular to periplasm)
   Trimethylamine [extracellular space] <-> Trimethylamine [periplasm]
   Genes: ompF [b0929] or ompN [b1377] or ompC [b2215] or phoE [b0241]

109. L-asparagine transport via diffusion (extracellular to periplasm)
   L-Asparagine [extracellular space] <-> L-Asparagine [periplasm]
   Genes: ompN [b1377] or ompC [b2215] or phoE [b0241] or ompF [b0929]

110. Cadmium (Cd+2) transport via diffusion (extracellular to periplasm)
   Cadmium [extracellular space] <-> Cadmium [periplasm]
   Genes: ompN [b1377] or ompC [b2215] or phoE [b0241] or ompF [b0929]

111. Galactitol transport via diffusion (extracellular to periplasm)
   Galactitol [extracellular space] <-> Galactitol [periplasm]
   Genes: ompN [b1377] or ompC [b2215] or phoE [b0241] or ompF [b0929]

112. 23cCMP transport via diffusion (extracellular to periplasm)
   2',3'-Cyclic CMP [extracellular space] <-> 2',3'-Cyclic CMP [periplasm]
   Genes: ompN [b1377] or ompC [b2215] or phoE [b0241] or ompF [b0929]

113. D-methionine transport via diffusion (extracellular to periplasm)
   D-Methionine [extracellular space] <-> D-Methionine [periplasm]
   Genes: ompN [b1377] or ompC [b2215] or phoE [b0241] or ompF [b0929]

114. D-mannose transport via diffusion (extracellular to periplasm)
   D-Mannose [extracellular space] <-> D-Mannose [periplasm]
   Genes: ompN [b1377] or ompC [b2215] or phoE [b0241] or ompF [b0929]

115. Xanthine transport via diffusion (extracellular to periplasm)
   Xanthine [extracellular space] <-> Xanthine [periplasm]
   Genes: ompN [b1377] or ompC [b2215] or phoE [b0241] or ompF [b0929]

116. Adenine transport via diffusion (extracellular to periplasm)
   Adenine [extracellular space] <-> Adenine [periplasm]
   Genes: ompN [b1377] or ompC [b2215] or phoE [b0241] or ompF [b0929]

117. 5-Dehydro-D-gluconate transport via diffusion (extracellular to periplasm)
   5-Dehydro-D-gluconate [extracellular space] <-> 5-Dehydro-D-gluconate [periplasm]
   Genes: ompN [b1377] or phoE [b0241] or ompF [b0929] or ompC [b2215]

118. Glycerophoglycerol transport via diffusion (extracellular to periplasm)
   Glycerophosphoglycerol [extracellular space] <-> Glycerophosphoglycerol [periplasm]
   Genes: ompN [b1377] or ompC [b2215] or phoE [b0241] or ompF [b0929]

119. Thiocyanate transport via diffusion (extracellular to periplasm)
   Thiocyanate [extracellular space] <-> Thiocyanate [periplasm]
   Genes: ompC [b2215] or phoE [b0241] or ompF [b0929] or ompN [b1377]

120. Melibiose transport via diffusion (extracellular to periplasm)
   Melibiose [extracellular space] <-> Melibiose [periplasm]
   Genes: ompN [b1377] or ompC [b2215] or phoE [b0241] or ompF [b0929]

121. N-Acetyl-D-glucosamine transport via diffusion (extracellular to periplasm)
   N-Acetyl-D-glucosamine [extracellular space] <-> N-Acetyl-D-glucosamine [periplasm]
   Genes: ompN [b1377] or ompC [b2215] or phoE [b0241] or ompF [b0929]

122. Cyanate transport via diffusion (extracellular to periplasm)
   Cyanate [extracellular space] <-> Cyanate [periplasm]
   Genes: ompN [b1377] or ompC [b2215] or phoE [b0241] or ompF [b0929]

123. Nickel transport via diffusion (extracellular to periplasm)
   Nickel [extracellular space] <-> Nickel [periplasm]
   Genes: ompF [b0929] or ompN [b1377] or ompC [b2215] or phoE [b0241]

124. 3-hydroxycinnamic acid transport via diffusion (extracellular to periplasm)
   3-hydroxycinnamic acid [extracellular space] <-> 3-hydroxycinnamic acid [periplasm]
   Genes: ompN [b1377] or ompC [b2215] or phoE [b0241] or ompF [b0929]

125. Phospho-L-serine transport via diffusion (extracellular to periplasm)
   O-Phospho-L-serine [extracellular space] <-> O-Phospho-L-serine [periplasm]
   Genes: ompN [b1377] or ompC [b2215] or phoE [b0241] or ompF [b0929]

Subsystem: Transport, Outer Membrane Porin